Pathway: RNA degradation - Mycobacterium canettii CIPT 140010059
KEGG pathway mce03018
Organism: Mycobacterium canettii CIPT 140010059 (Prokaryotes > Bacteria > Actinomycetota > Mycobacterium)
Projected from a reference pathway through KEGG orthologs, so not all of it need apply to this organism.
Only part of this genome's gene assignments is listed here.
Class: Genetic Information Processing > Folding, sorting and degradation

[Genes]
- ppk (MCAN_30061): putative polyphosphate kinase PPK (polyphosphoric acid kinase) (ATP-polyphosphate phosphotransferase) [K00937; EC 2.7.4.1]
- gpsI (MCAN_28111): bifunctional protein polyribonucleotide nucleotidyltransferase GPSI: guanosine pentaphosphate synthetase + polyribonucleotide nucleotidyltransferase (polynucleotide phosphorylase) (PNPASE) [K00962; EC 2.7.7.8]
- pcnA (MCAN_39271): putative poly(A) polymerase PCNA (polynucleotide adenylyltransferase) (NTP polymerase) (RNA adenylating enzyme) (poly(A) polymerase) [K00970; EC 2.7.7.19]
- eno (MCAN_10281): putative enolase ENO [K01689; EC 4.2.1.11]
- rho (MCAN_13141): putative transcription termination factor RHO homolog [K03628]
- dnaK (MCAN_03521): putative chaperone protein DNAK (heat shock protein 70) (heat shock 70 KDA protein) (HSP70) [K04043]
- groEL2 (MCAN_04381): 60 KDa chaperonin 2 GROEL2 (protein CPN60-2) (GROEL protein 2) (65 KDA antigen) (heat shock protein 65) (cell wall protein A) (antigen A) [K04077; EC 5.6.1.7]
- groEL1 (MCAN_34411): 60 KDA chaperonin 1 GROEL1 (protein CPN60-1) (GROEL protein 1) [K04077; EC 5.6.1.7]
- deaD (MCAN_12671): putative cold-shock DEAD-box protein A homolog DEAD (ATP-dependent RNA helicase deaD homolog) [K05592; EC 5.6.2.7]
- rne (MCAN_24831): putative ribonuclease E RNE [K08300; EC 3.1.26.12]
- MCAN_27791: conserved hypothetical protein [K12574; EC 3.1.-.-]
- pvdS (MCAN_32511): putative transcriptional regulatory protein PVDS (putative RNA polymerase sigma factor) [K22468; EC 2.7.4.34]
